One subsystem of RA8 (SystemsBioinformatics/pub-data), a genome-scale metabolic model of Pseudomonas putida KT2440: 4 reactions and 3 genes.

reaction | equation | compartment | EC | gene rule | PMID
dTDP kinase | ATP + dTDP => ADP + dTTP | system | 2.7.4.6 | PP_0849 | -
CDP reductase | CDP + Red-Thioredoxin => dCDP + Ox-Thioredoxin + H2O | system | 1.17.4.1 | PP_1179 | -
dCDP kinase | ATP + dCDP => ADP + dCTP | system | 2.7.4.6 | PP_0849 | -
thymidylate synthase;dTMP synthase;5,10-methylenetetrahydrofolate:dUMP C-methyltransferase | dUMP + (-)CH2H4folate => DIHYDROFOLATE-GLU-N + dTMP | system | 2.1.1.45 | PP_5141 | -

Subsystem: pyrimidine deoxyribonucleotides biosynthesis from CTP